Glucosinolate biosynthesis in Salmonella typhimurium (strain LT2 / SGSC1412 / ATCC 700720)
Subsystem of Path2Models BMID000000141143, a genome-scale metabolic model of Salmonella typhimurium (strain LT2 / SGSC1412 / ATCC 700720). It holds 3 reactions and 4 genes.
The model assigns no subsystems; reactions are grouped by the KEGG pathway of their KEGG reaction, so a group may be only a fragment of its pathway. Arrows are two-way because the pipeline did not curate directions.

- 3-methyl-2-oxobutanoate + L-glutamate ⇌ L-valine zwitterion + 2-oxoglutarate in the intracellular. L-Valine:2-oxoglutarate aminotransferase (EC 2.6.1.42, 2.6.1.6), encoded by ilvE [STM3903] or yfbQ [STM2331] or avtA [STM3665] or MetaCyc_GH9O_4838_MONOMER.
- 2-oxoglutarate + L-isoleucine zwitterion ⇌ (S)-3-methyl-2-oxovalerate + L-glutamate in the intracellular. L-Isoleucine:2-oxoglutarate aminotransferase (EC 2.6.1.42, 2.6.1.67), encoded by ilvE [STM3903] or MetaCyc_GH9O_4838_MONOMER.
- 4-methyl-2-oxopentanoate + L-glutamate ⇌ L-leucine zwitterion + 2-oxoglutarate in the intracellular. L-Leucine:2-oxoglutarate aminotransferase (EC 2.6.1.42, 2.6.1.6, 2.6.1.67), encoded by ilvE [STM3903] or MetaCyc_GH9O_4838_MONOMER.